Nucleotide interconversion in Lactobacillus reuteri F275, JCM 1112
Subsystem of AGORA 1.03 Lactobacillus reuteri F275, JCM 1112, a genome-scale metabolic model of Lactobacillus reuteri F275, JCM 1112. It holds 64 reactions and 30 genes.

1. Adenylate Kinase (ADK1), EC 2.7.4.3
   AMP + ATP <-> 2 ADP  (cytosol)
   Genes: 557433.3.peg.1515

2. Adentylate Kinase (GTP) (ADK3), EC 2.7.4.10, 2.7.4.4
   AMP + GTP <-> ADP + GDP  (cytosol)
   Genes: 557433.3.peg.1515

3. ADPribose Diphosphatase (ADPRDP), EC 3.6.1.13
   ADPribose + H2O -> AMP + 2 H+ + alpha-D-Ribose 5-phosphate  (cytosol)
   Genes: 557433.3.peg.620

4. 3, 5-Bisphosphate Nucleotidase (BPNT), EC 3.1.3.7, 3.1.3.97
   H2O + adenosine 3,5-bismonophosphate(4-) -> AMP + phosphate  (cytosol)

5. ATPcytidine 5-Phosphotransferase (CYTDK1), EC 2.7.1.213, 2.7.1.48
   ATP + Cytidine -> ADP + CMP + H+  (cytosol)
   Genes: 557433.3.peg.1264

6. cytidine kinase (GTP) (CYTDK2), EC 2.7.1.213, 2.7.1.48
   Cytidine + GTP -> CMP + GDP + H+  (cytosol)
   Genes: 557433.3.peg.1264

7. Cytidylate Kinase (CMP) (CYTK1), EC 2.7.4.14, 2.7.4.25
   ATP + CMP <-> ADP + CDP  (cytosol)
   Genes: 557433.3.peg.782

8. adenylate kinase (CTP) (ADK5)
   AMP + CTP <-> ADP + CDP  (cytosol)
   Genes: 557433.3.peg.1515

9. Nucleoside-Diphosphate Kinase (ATP:CDP) (NDPK3), EC 2.7.4.6
   ATP + CDP <-> ADP + CTP  (cytosol)
   Genes: 557433.3.peg.207

10. ribonucleoside-triphosphate reductase (CTP) (RNTR3), EC 1.17.4.2
   CTP + Reduced thioredoxin -> dCTP + H2O + Oxidized thioredoxin  (cytosol)
   Genes: 557433.3.peg.1368

11. adenylate kinase (dCTP) (ADK8)
   AMP + dCTP <-> ADP + dCDP  (cytosol)
   Genes: 557433.3.peg.1515

12. Cytidylate Kinase (dCMP) (CYTK2), EC 2.7.4.13, 2.7.4.14, 2.7.4.25
   ATP + dCMP <-> ADP + dCDP  (cytosol)
   Genes: 557433.3.peg.782

13. Nucleoside-Diphosphate Kinase (ATP:dCDP) (NDPK7), EC 2.7.4.6
   ATP + dCDP <-> ADP + dCTP  (cytosol)
   Genes: 557433.3.peg.207

14. Ribonucleoside-Diphosphate Reductase (CDP) (RNDR3), EC 1.17.4.1
   CDP + Reduced thioredoxin -> dCDP + H2O + Oxidized thioredoxin  (cytosol)
   Genes: (557433.3.peg.1816 and 557433.3.peg.329 and 557433.3.peg.330) or (557433.3.peg.329 and 557433.3.peg.330 and 557433.3.peg.940)

15. Deoxyuridine Kinase (ATP:Deoxyuridine) (DURIK1), EC 2.7.1.145, 2.7.1.21
   ATP + Deoxyuridine -> ADP + dUMP + H+  (cytosol)
   Genes: 557433.3.peg.471

16. Thymidylate Synthase (TMDS), EC 2.1.1.45
   dUMP + 5,10-Methylenetetrahydrofolate -> 7,8-Dihydrofolate + dTMP  (cytosol)
   Genes: 557433.3.peg.789

17. DTMP Kinase (DTMPK), EC 2.7.4.12, 2.7.4.13, 2.7.4.9
   ATP + dTMP -> ADP + dTDP  (cytosol)
   Genes: 557433.3.peg.337

18. adenylate kinase (dTTP) (ADK10)
   AMP + dTTP <-> ADP + dTDP  (cytosol)
   Genes: 557433.3.peg.1515

19. Nucleoside-Diphosphate Kinase (ATP:dTDP) (NDPK4), EC 2.7.4.6
   ATP + dTDP <-> ADP + dTTP  (cytosol)
   Genes: 557433.3.peg.207

20. ATP:dUMP Phosphotransferase (URIDK3)
   ATP + dUMP <-> ADP + dUDP  (cytosol)
   Genes: 557433.3.peg.702

21. adenylate kinase (dUTP) (ADK11)
   AMP + dUTP <-> ADP + dUDP  (cytosol)
   Genes: 557433.3.peg.1515

22. Nucleoside-Diphosphate Kinase (ATP:dUDP) (NDPK6), EC 2.7.4.6
   ATP + dUDP <-> ADP + dUTP  (cytosol)
   Genes: 557433.3.peg.207

23. Deoxyuridine Phosphorylase (DURIPP), EC 2.4.2.1, 2.4.2.2, 2.4.2.3
   Deoxyuridine + phosphate <-> 2-Deoxy-D-ribose 1-phosphate + uracil  (cytosol)
   Genes: 557433.3.peg.116 and 557433.3.peg.117

24. Inosine hydrolase (INSH), EC 3.2.2.1, 3.2.2.2, 3.2.2.8
   H2O + Inosine -> Hypoxanthine + D-ribose  (cytosol)
   Genes: 557433.3.peg.104 or 557433.3.peg.1712 or 557433.3.peg.891

25. Nucleoside-Diphosphate Kinase (ATP:GDP) (NDPK1), EC 2.7.4.6
   ATP + GDP <-> ADP + GTP  (cytosol)
   Genes: 557433.3.peg.207

26. Nucleoside-Diphosphate Kinase (ATP:UDP) (NDPK2), EC 2.7.4.6
   ATP + UDP <-> ADP + UTP  (cytosol)
   Genes: 557433.3.peg.207

27. CTP Synthase (NH3) (CTPS1), EC 6.3.4.2
   ATP + Ammonium + UTP -> ADP + CTP + 2 H+ + phosphate  (cytosol)
   Genes: 557433.3.peg.236

28. UTPcytidine 5-phosphotransferase (CYTDK4)
   Cytidine + UTP -> CMP + H+ + UDP  (cytosol)
   Genes: 557433.3.peg.1264

29. ribonucleoside-triphosphate reductase (UTP) (RNTR4), EC 1.17.4.2
   Reduced thioredoxin + UTP -> dUTP + H2O + Oxidized thioredoxin  (cytosol)
   Genes: 557433.3.peg.1368

30. Uridine triphosphate:AMP phosphotransferase (UTPATPT)
   AMP + UTP <-> ADP + UDP  (cytosol)
   Genes: 557433.3.peg.1515

31. 5-Nucleotidase (AMP) (NTD7), EC 3.1.3.5
   AMP + H2O -> Adenosine + phosphate  (cytosol)
   Genes: 557433.3.peg.1074

32. Purine-Nucleoside Phosphorylase (Adenosine) (PUNP1), EC 2.4.2.1
   Adenosine + phosphate <-> Adenine + alpha-D-Ribose 1-phosphate  (cytosol)
   Genes: 557433.3.peg.117

33. Purine-Nucleoside Phosphorylase (Xanthosine) (PUNP7), EC 2.4.2.-, 2.4.2.1
   phosphate + xanthosine <-> alpha-D-Ribose 1-phosphate + Xanthine  (cytosol)
   Genes: 557433.3.peg.117

34. Ribonucleoside-Diphosphate Reductase (ADP) (RNDR1), EC 1.17.4.1
   ADP + Reduced thioredoxin -> dADP + H2O + Oxidized thioredoxin  (cytosol)
   Genes: (557433.3.peg.1816 and 557433.3.peg.329 and 557433.3.peg.330) or (557433.3.peg.329 and 557433.3.peg.330 and 557433.3.peg.940)

35. adenylate kinase (dATP) (ADK7)
   AMP + dATP <-> ADP + dADP  (cytosol)
   Genes: 557433.3.peg.1515

36. guanylate kinase (GMPdATP) (GK2), EC 2.7.4.8
   dATP + GMP <-> dADP + GDP  (cytosol)
   Genes: 557433.3.peg.1223 or 557433.3.peg.1693

37. Nucleoside-Diphosphate Kinase (ATP:dADP) (NDPK8), EC 2.7.4.6
   ATP + dADP <-> ADP + dATP  (cytosol)
   Genes: 557433.3.peg.207

38. ATP:AMP Phosphotransferase Ec:2.7.4.11 (r0345)
   ATP + dAMP(2-) <-> ADP + dADP  (cytosol)
   Genes: 557433.3.peg.1515

39. Ribonucleoside-Diphosphate Reductase (GDP) (RNDR2), EC 1.17.4.1
   GDP + Reduced thioredoxin -> dGDP + H2O + Oxidized thioredoxin  (cytosol)
   Genes: (557433.3.peg.1816 and 557433.3.peg.329 and 557433.3.peg.330) or (557433.3.peg.329 and 557433.3.peg.330 and 557433.3.peg.940)

40. adenylate kinase (dGTP) (ADK9)
   AMP + dGTP <-> ADP + dGDP  (cytosol)
   Genes: 557433.3.peg.1515

41. Deoxyguanylate Kinase (dGMP:ATP) (DGK1), EC 2.7.4.12, 2.7.4.13, 2.7.4.8
   ATP + dGMP <-> ADP + dGDP  (cytosol)
   Genes: 557433.3.peg.1223 or 557433.3.peg.1693

42. Nucleoside-Diphosphate Kinase (ATP:dGDP) (NDPK5), EC 2.7.4.6
   ATP + dGDP <-> ADP + dGTP  (cytosol)
   Genes: 557433.3.peg.207

43. Nucleoside triphosphate tripolyhydrolase (NTPTP1), EC 3.1.5.1
   dGTP + H2O -> Deoxyguanosine + triphosphate(5-)  (cytosol)
   Genes: 557433.3.peg.230

44. ATP:Deoxyguanosine 5-Phosphotransferase (r0456)
   ATP + Deoxyguanosine -> ADP + dGMP + H+  (cytosol)
   Genes: 557433.3.peg.1339 or 557433.3.peg.1551

45. 5-Nucleotidase (dGMP) (NTD8), EC 3.1.3.5, 3.1.3.89
   dGMP + H2O -> Deoxyguanosine + phosphate  (cytosol)
   Genes: 557433.3.peg.1074

46. adenylate kinase (Inorganic triphosphate) (ADK2), EC 2.7.4.3
   AMP + triphosphate(5-) <-> ADP + Diphosphate  (cytosol)
   Genes: 557433.3.peg.1515

47. Ribonucleoside-Diphosphate Reductase (UDP) (RNDR4), EC 1.17.4.1
   Reduced thioredoxin + UDP -> dUDP + H2O + Oxidized thioredoxin  (cytosol)
   Genes: (557433.3.peg.1816 and 557433.3.peg.329 and 557433.3.peg.330) or (557433.3.peg.329 and 557433.3.peg.330 and 557433.3.peg.940)

48. ribonucleoside-triphosphate reductase (ATP) (RNTR1), EC 1.17.4.2
   ATP + Reduced thioredoxin -> dATP + H2O + Oxidized thioredoxin  (cytosol)
   Genes: 557433.3.peg.1368

49. ribonucleoside-triphosphate reductase (GTP) (RNTR2), EC 1.17.4.2
   GTP + Reduced thioredoxin -> dGTP + H2O + Oxidized thioredoxin  (cytosol)
   Genes: 557433.3.peg.1368

50. Thymidine Kinase (ATP:Thymidine) (TMDK1), EC 2.7.1.145, 2.7.1.21
   ATP + Thymidine -> ADP + dTMP + H+  (cytosol)
   Genes: 557433.3.peg.471

51. UMP Kinase (UMPK), EC 2.7.4.14, 2.7.4.22, 2.7.4.4
   ATP + UMP <-> ADP + UDP  (cytosol)
   Genes: 557433.3.peg.702

52. Adenylosuccinate Synthase (ADSS), EC 6.3.4.4
   L-aspartate(1-) + GTP + IMP -> N6-(1,2-Dicarboxyethyl)-AMP + GDP + 2 H+ + phosphate  (cytosol)
   Genes: 557433.3.peg.70

53. ITPcytidine 5-phosphotransferase (CYTDK3)
   Cytidine + ITP(3-) -> CMP + H+ + IDP(3-)  (cytosol)
   Genes: 557433.3.peg.782

54. Nucleoside-Diphosphate Kinase (ATP:IDP) (NDPK9), EC 2.7.4.6
   ATP + IDP(3-) <-> ADP + ITP(3-)  (cytosol)
   Genes: 557433.3.peg.207

55. Deoxyadenosine Kinase (DADNK), EC 2.7.1.145, 2.7.1.74, 2.7.1.76
   ATP + 2-deoxyadenosine -> ADP + dAMP(2-) + H+  (cytosol)
   Genes: 557433.3.peg.1339 or 557433.3.peg.1551

56. 5-Nucleotidase (dAMP) (NTD6), EC 3.1.3.5, 3.1.3.89
   dAMP(2-) + H2O -> 2-deoxyadenosine + phosphate  (cytosol)
   Genes: 557433.3.peg.1074

57. Guanylate Kinase (GMP:ATP) (GK1), EC 2.7.4.8
   ATP + GMP <-> ADP + GDP  (cytosol)
   Genes: 557433.3.peg.1223 or 557433.3.peg.1693

58. GMP Reductase (GMPR), EC 1.7.1.7
   GMP + 2 H+ + NADPH -> IMP + NADP+ + Ammonium  (cytosol)
   Genes: 557433.3.peg.69

59. IMP Dehydrogenase (IMPD), EC 1.1.1.205
   H2O + IMP + NAD+ -> H+ + NADH + Xanthosine 5-phosphate  (cytosol)
   Genes: 557433.3.peg.119

60. GMP Synthase (GMPS2), EC 6.3.5.2
   ATP + L-glutamine + H2O + Xanthosine 5-phosphate -> AMP + L-glutamate(1-) + GMP + 2 H+ + Diphosphate  (cytosol)
   Genes: 557433.3.peg.1672

61. 5-Nucleotidase (GMP) (NTD9), EC 3.1.3.5
   GMP + H2O -> Guanosine + phosphate  (cytosol)
   Genes: 557433.3.peg.1074

62. Guanosine ribohydrolase (GNNUC), EC 3.2.2.1, 3.2.2.8
   Guanosine + H2O -> Guanine + D-ribose  (cytosol)
   Genes: 557433.3.peg.104 or 557433.3.peg.1712 or 557433.3.peg.891

63. 5-Nucleotidase (XMP) (NTD10), EC 3.1.3.5
   H2O + Xanthosine 5-phosphate -> phosphate + xanthosine  (cytosol)
   Genes: 557433.3.peg.1074

64. Xanthosine hydrolase (XTSNH), EC 3.2.2.1
   H2O + xanthosine -> D-ribose + Xanthine  (cytosol)
   Genes: 557433.3.peg.104 or 557433.3.peg.1712 or 557433.3.peg.891